One subsystem of KB1 (AGStecher/OMM12-Resource), a genome-scale metabolic model of Enterococcus faecalis: 5 reactions and 2 genes.

1. alpha-D-Glucose 1-phosphate 1,6-phosphomutase, EC 5.4.2.2, 2.7.5.1
   Glucose-1-phosphate <=> D-glucose-6-phosphate  (cytosol)
   Genes: QQR12688_1

2. D-Ribose 1,5-phosphomutase, EC 5.4.2.7, 2.7.5.6
   Ribose 1-phosphate <=> ribose-5-phosphate  (cytosol)
   Genes: QQR11020_1 or QQR12688_1

3. alpha-D-Hexose 1-phosphate 1,6-phosphomutase, EC 5.4.2.2, 2.7.5.1
   alpha-D-Hexose 1-phosphate <=> alpha-D-Hexose 6-phosphate  (cytosol)
   Genes: QQR12688_1

4. alpha-D-glucose 1,6-phosphomutase, EC 5.4.2.2, 2.7.5.1
   Glucose-1-phosphate <=> beta-D-Glucose 6-phosphate  (cytosol)
   Genes: QQR12688_1

5. D-Ribose 1,5-phosphomutase, EC 5.4.2.7, 2.7.5.6
   Ribose 1-phosphate <=> alpha-D-Ribose 5-phosphate  (cytosol)
   Genes: QQR11020_1 or QQR12688_1

Genes: QQR12688_1, QQR11020_1

Subsystem: CDP-6-deoxy-D-gulose biosynthesis